Nitrogen metabolism in an organism or community that the file does not name
Subsystem of AA5 (Toepfer-Lab/C7-maize-syncom), a genome-scale metabolic model of an organism or community that the file does not name. It holds 7 reactions and 5 genes.
The model file names no subsystems; reactions are grouped by the subsystem or pathway that their identifiers have in BiGG, VMH, KEGG or MetaCyc, so a group may be only a fragment of its pathway.

- Agmatine + H2O -> N-Carbamoylputrescine + Ammonium in the cytosol. Agmatine deaminase (EC 3.5.3.12), encoded by WP_079241269.1.
- N-Carbamoylputrescine + 2 H2O + H+ -> Bicarbonate + Ammonium + Putrescine in the cytosol. N-carbamoylputrescine amidohydrolase, no gene assigned.
- Allantoin + H2O -> Allantoate + H+ in the cytosol. Allantoinase (EC 3.5.2.5), encoded by WP_079240320.1 or WP_079243922.1.
- L-Glutamate + H2O + NAD+ <-> 2-Oxoglutarate + 2 H+ + NADH + Ammonia in the cytosol. Glutamate dehydrogenase (NAD) (EC 1.4.1.2, 1.4.1.3, 1.4.1.4), encoded by WP_079243812.1.
- CO2 + 5,10-Methylenetetrahydrofolate + NADH + Ammonium -> Glycine + NAD+ + 5,6,7,8-Tetrahydrofolate in the cytosol. Glycine cleavage system, cytosol (EC 1.4.4.2, 1.8.1.4, 2.1.2.10), encoded by WP_079241131.1.
- 2 H+ [periplasm] + 3 Menaquinol 8 [cytosol] + Nitrite [periplasm] -> 2 H2O [periplasm] + 3 Menaquinone 8 [cytosol] + Ammonium [periplasm]. Nitrite Reductase (Menaquinole-8, periplasm), no gene assigned.
- H2O + 2 H+ + (-)-Ureidoglycolate -> CO2 + Glyoxylate + 2 Ammonium in the cytosol. Ureidoglycolate hydrolase (EC 3.5.1.116, 3.5.3.19), no gene assigned.